One subsystem of 1262889.0 (lanl/friendlyNets), a genome-scale metabolic model of Eubacterium sp. CAG:38: 11 reactions and 9 genes.
The model file names no subsystems; reactions are grouped by the subsystem or pathway that their identifiers have in BiGG, VMH, KEGG or MetaCyc, so a group may be only a fragment of its pathway.

- H2O + Acetyl-CoA + 3-Methyl-2-oxobutanoate => 2-Isopropylmalate + CoA + H+ in the cytosol. acetyl-CoA:3-methyl-2-oxobutanoate C-acetyltransferase (thioester-hydrolysing, carboxymethyl-forming) (EC 2.3.3.13, 4.1.3.12), encoded by CDE35404.1.
- 2-Isopropylmalate <=> H2O + 2-Isopropylmaleate in the cytosol. 2-Isopropylmalate hydro-lyase (EC 4.2.1.33), encoded by CDE37274.1 or (CDE37274.1 and CDE37275.1) or CDE37275.1.
- 3-Isopropylmalate <=> 2-Isopropylmaleate + H2O in the cytosol. 3-Isopropylmalate hydro-lyase (EC 4.2.1.33), encoded by CDE37274.1 or (CDE37274.1 and CDE37275.1) or CDE37275.1.
- 2,3-Dihydroxy-3-methylvalerate + NADP <=> (R)-3-Hydroxy-3-methyl-2-oxopentanoate + NADPH + H+ in the cytosol. (R)-2,3-Dihydroxy-3-methylpentanoate:NADP+ oxidoreductase (isomerizing) (EC 1.1.1.86), encoded by CDE37290.1.
- NAD + 3-Isopropylmalate <=> 2-isopropyl-3-oxosuccinate + NADH + H+ in the cytosol. 3-Isopropylmalate:NAD+ oxidoreductase (EC 1.1.1.85), encoded by CDE35496.1.
- H+ + 2-isopropyl-3-oxosuccinate => CO2 + 4MOP in the cytosol. 2-Oxo-4-methyl-3-carboxypentanoate decarboxylation, no gene assigned.
- 2,3-Dihydroxy-3-methylvalerate => H2O + 3MOP in the cytosol. (R)-2,3-Dihydroxy-3-methylpentanoate hydro-lyase (EC 4.2.1.9), encoded by CDE35495.1 or CDE35844.1.
- NADH + CO2 + 2-Oxobutyrate <=> D-erythro-3-Methylmalate + NAD in the cytosol. (2R,3S)-3-methylmalate:NAD+ oxidoreductase (EC 1.1.1.85), encoded by CDE35496.1.
- NADP + 2,3-Dihydroxy-isovalerate <=> 2-Oxo-3-hydroxyisovalerate + NADPH + H+ in the cytosol. (R)-2,3-Dihydroxy-3-methylbutanoate:NADP+ oxidoreductase (isomerizing) (EC 1.1.1.86), encoded by CDE37290.1.
- Pyruvate + H+ + 2-Oxobutyrate => 2-Aceto-2-hydroxybutanoate + CO2 in the cytosol. pyruvate:2-oxobutanoate acetaldehydetransferase (decarboxylating) (EC 2.2.1.6), encoded by CDE35494.1 or CDE37291.1.
- 2-Aceto-2-hydroxybutanoate => (R)-3-Hydroxy-3-methyl-2-oxopentanoate in the cytosol. (S)-2-Aceto-2-hydroxybutanoate:NADP+ oxidoreductase (isomerizing) (EC 1.1.1.86, 5.4.99.3), no gene assigned.

Genes: CDE35404.1, CDE37290.1, CDE37274.1, CDE37275.1, CDE35496.1, CDE35495.1, CDE35844.1, CDE35494.1, CDE37291.1

Subsystem: Valine, leucine and isoleucine biosynthesis